NAD salvage pathway II (PNC IV cycle) in an organism or community that the file does not name
Subsystem of GCA_003315195.1 (dienerlab/2026_strain_course), a genome-scale metabolic model of an organism or community that the file does not name. It holds 4 reactions and 2 genes.

1. NAD+ phosphohydrolase, EC 3.6.1.23, 3.6.1.9
   H2O + NAD → 2 H+ + AMP + Nicotinamide ribonucleotide  (cytosol)
   Genes: QNRV01000006_1_66
   KEGG R00103; MetaNetX MNXR101861

2. deamido-NAD+:ammonia ligase (AMP-forming), EC 6.3.5.1
   NH3 + ATP + Deamido-NAD → PPi + 2 H+ + NAD + AMP  (cytosol)
   Genes: QNRV01000011_1_40
   KEGG R00189; MetaNetX MNXR101897

3. Deamido-NAD+:L-glutamine amido-ligase (AMP-forming), EC 6.3.5.1
   H2O + ATP + L-Glutamine + Deamido-NAD → PPi + 2 H+ + NAD + AMP + L-Glutamate  (cytosol)
   Genes: QNRV01000011_1_40
   KEGG R00257; MetaNetX MNXR97678

4. Deamino-NAD+ nucleotidohydrolase, EC 3.6.1.23, 3.6.1.9
   H2O + Deamido-NAD → 2 H+ + AMP + Nicotinate ribonucleotide  (cytosol)
   Genes: QNRV01000006_1_66
   KEGG R03004; MetaNetX MNXR97624

Genes: QNRV01000006_1_66, QNRV01000011_1_40